One subsystem of SRR9206002.asm1 (Gibbons-Lab/2021_microbiome_course_data), a genome-scale metabolic model of an organism or community that the file does not name: 5 reactions.
The model file names no subsystems; reactions are grouped by the subsystem or pathway that their identifiers have in BiGG, VMH, KEGG or MetaCyc, so a group may be only a fragment of its pathway.

1. Dehydroshikimate dehydratase, EC 4.2.1.118
   3-Dehydroshikimate => 3,4-Dihydroxybenzoate + H2O  (cytosol)

2. Protocatechuate 3 4 dioxygenase, EC 1.13.11.3
   3,4-Dihydroxybenzoate + O2 => Cis,cis-Butadiene-1,2,4-tricarboxylate + 2 H+  (cytosol)

3. 3 carboxy cis cis muconate cycloisomerase, EC 5.5.1.2
   Cis,cis-Butadiene-1,2,4-tricarboxylate + H+ => 4-Carboxymuconolactone  (cytosol)

4. 3-oxoadipate enol-lactone hydrolase, EC 3.1.1.24
   5-Oxo-4,5-dihydrofuran-2-acetate + H2O => 3-Oxoadipate + H+  (cytosol)

5. 3-oxoadipate CoA-transferase, EC 2.8.3.6
   3-Oxoadipate + Succinyl-CoA => 3-Oxoadipyl-CoA + Succinate  (cytosol)

Subsystem: Aromatic Compounds Degradation, B Ketoadipate pathway